Ruminococcus torques ATCC 27756 (cgj-tang/MAMBO_MCMC_run): Methionine Metabolism
Organism: [Ruminococcus] torques ATCC 27756
6 reactions and 9 genes.
The model file names no subsystems; reactions are grouped by the subsystem or pathway that their identifiers have in BiGG, VMH, KEGG or MetaCyc, so a group may be only a fragment of its pathway.

reaction | equation | compartment | EC | gene rule | PMID
AHCYSNS: S-adenosylhomocysteine nucleosidase | S-Adenosyl-L-homocysteine + H2O -> Adenine + S-Ribosyl-L-homocysteine | cytosol | 3.2.2.9 | - | -
RHCCE: S-ribosylhomocysteine cleavage enzyme | S-Ribosyl-L-homocysteine -> 4,5-dihydroxy-2,3-pentanedione + L-homocysteine | cytosol | 4.4.1.21 | 0000000.0.peg.1370 [g422] | -
AHSERL2: O-acetylhomoserine (thiol)-lyase | O-Acetyl-L-homoserine + Hydrogen sulfide -> acetate + H+ + L-homocysteine | cytosol | 2.5.1.49 | 411460.6.peg.2161 [g52] or (411460.6.peg.770 [g53] and 411460.6.peg.771 [g54]) | -
HSST: homoserine O-succinyltransferase | L-homoserine + Succinyl-CoA -> CoA + O-Succinyl-L-homoserine | cytosol | 2.3.1.46 | 0000000.0.peg.863 [g279] | -
SHSL2: O-succinylhomoserine lyase (H2S), irreversible | Hydrogen sulfide + O-Succinyl-L-homoserine -> H+ + L-homocysteine + Succinate | cytosol | 4.2.99.9 | 0000000.0.peg.2161 [g439] or (0000000.0.peg.770 [g440] and 0000000.0.peg.771 [g441]) | -
METAT: methionine adenosyltransferase | ATP + H2O + L-methionine -> S-Adenosyl-L-methionine + phosphate + Diphosphate | cytosol | 1.1.1.40 | 0000000.0.peg.2210 [g323] | -